Cardiolipin Biosynthesis CL(i-12:0/a-13:0/i-14:0/i-17:0) (SMP0049600, PW050508)

Organism: Homo sapiens
Category: Disease

Reactions
1. NADH + Dihydroxyacetone phosphate + Hydrogen Ion => NAD + Glycerol 3-phosphate; enzyme: Glycerol-3-phosphate dehydrogenase [NAD(+)], cytoplasmic (GPD1)
2. Isododecanoyl-CoA + Glycerol 3-phosphate => Coenzyme A + LPA(i-12:0/0:0); enzyme: Glycerol-3-phosphate acyltransferase 1, mitochondrial (GPAM)
3. LPA(i-12:0/0:0) + Anteisotridecanoyl-CoA => Coenzyme A + PA(i-12:0/a-13:0); enzyme: 1-acyl-sn-glycerol-3-phosphate acyltransferase epsilon (AGPAT5)
4. Cytidine triphosphate + PA(i-12:0/a-13:0) => CDP-DG(i-12:0/a-13:0) + Pyrophosphate; enzyme: Phosphatidate cytidylyltransferase 2 (CDS2); EC 2.7.7.41
5. CDP-DG(i-12:0/a-13:0) + Glycerol 3-phosphate => Cytidine monophosphate + PGP(i-12:0/a-13:0); enzyme: CDP-diacylglycerol--glycerol-3-phosphate 3-phosphatidyltransferase, mitochondrial (PGS1); EC 2.7.8.5
6. Water + PGP(i-12:0/a-13:0) => PG(i-12:0/a-13:0) + Phosphate; enzyme: Phosphatidylglycerophosphatase and protein-tyrosine phosphatase 1 (PTPMT1)
7. CDP-DG(i-14:0/i-17:0) + PG(i-12:0/a-13:0) => Cytidine monophosphate + CL(i-12:0/a-13:0/i-14:0/i-17:0); enzyme: Cardiolipin synthase (CRLS1)

Linked pathways
Glycolysis via Dihydroxyacetone phosphate

Proteins
Phosphatidate cytidylyltransferase 2 (CDS2, O95674); Cardiolipin synthase (CRLS1, Q9UJA2); CDP-diacylglycerol--glycerol-3-phosphate 3-phosphatidyltransferase, mitochondrial (PGS1, Q32NB8); Glycerol-3-phosphate acyltransferase 1, mitochondrial (GPAM, Q9HCL2); Glycerol-3-phosphate dehydrogenase [NAD(+)], cytoplasmic (GPD1, P21695); Phosphatidylglycerophosphatase and protein-tyrosine phosphatase 1 (PTPMT1, Q8WUK0); 1-acyl-sn-glycerol-3-phosphate acyltransferase epsilon (AGPAT5, Q9NUQ2)

Metabolites
Anteisotridecanoyl-CoA; CDP-DG(i-12:0/a-13:0); CDP-DG(i-14:0/i-17:0); CL(i-12:0/a-13:0/i-14:0/i-17:0); Coenzyme A; Cytidine monophosphate; Cytidine triphosphate; Dihydroxyacetone phosphate; Glycerol 3-phosphate; Hydrogen Ion; Isododecanoyl-CoA; LPA(i-12:0/0:0); NAD; NADH; PA(i-12:0/a-13:0); PG(i-12:0/a-13:0); PGP(i-12:0/a-13:0); Phosphate; Pyrophosphate; Water

Summary
Cardiolipin (CL) is an important component of the inner mitochondrial membrane where it constitutes about 20% of the total lipid composition. It is essential for the optimal function of numerous enzymes that are involved in mitochondrial energy metabolism. (Wikipedia) Cardiolipin biosynthesis occurs mainly in the mitochondria, but there also exists an alternative synthesis route for CDP-diacylglycerol that takes place in the endoplasmic reticulum. This second route may supplement this pathway. All membrane-localized enzymes are coloured dark green in the image. First, dihydroxyacetone phosphate (or glycerone phosphate) from glycolysis is used by the cytosolic enzyme glycerol-3-phosphate dehydrogenase [NAD(+)] to synthesize sn-glycerol 3-phosphate. Second, the mitochondrial outer membrane enzyme glycerol-3-phosphate acyltransferase esterifies an acyl-group to the sn-1 position of sn-glycerol 3-phosphate to form 1-acyl-sn-glycerol 3-phosphate (lysophosphatidic acid or LPA). Third, the enzyme 1-acyl-sn-glycerol-3-phosphate acyltransferase converts LPA into phosphatidic acid (PA or 1,2-diacyl-sn-glycerol 3-phosphate) by esterifying an acyl-group to the sn-2 position of the glycerol backbone. PA is then transferred to the inner mitochondrial membrane to continue cardiolipin synthesis. Fourth, magnesium-dependent phosphatidate cytidylyltransferase catalyzes the conversion of PA into CDP-diacylglycerol. Fifth, CDP-diacylglycerol--glycerol-3-phosphate 3-phosphatidyltransferase synthesizes phosphatidylglycerophosphate (PGP). Sixth, phosphatidylglycerophosphatase and protein-tyrosine phosphatase dephosphorylates PGP to form phosphatidylglycerol (PG). Last, cardiolipin synthase catalyzes the synthesis of cardiolipin by transferring a phosphatidyl group from a second CDP-diacylglycerol to PG. It requires a divalent metal cation cofactor. Newly synthesized cardiolipins undergo remodeling, a process carried out by the enzyme tafazzin. A mutated tafazzin gene disrupts this post-synthetic remodeling and causes Barth syndrome (BTHS), an X-linked human disease (PMID: 16973164). BTHS patients seem to lack acyl specificity and consequently, many potential cardiolipin species can exist (PMID: 16226238).

References
PMID 16678169, PMID 21173190, PMID 22409430, PMID 18238778, PMID 16460752, PMID 24549054, PMID 7772607, PMID 14702039, PMID 17974005